EMBL GEMs Clostridium polysaccharolyticum DSM 1801: Glycine and Serine Metabolism
Organism: Clostridium polysaccharolyticum DSM 1801
9 reactions and 9 genes.
The model file names no subsystems; reactions are grouped by the subsystem or pathway that their identifiers have in BiGG, VMH, KEGG or MetaCyc, so a group may be only a fragment of its pathway.

1. D-serine dehydrogenase
   NADP+ + D-Serine ⇌ 2-Aminomalonate semialdehyde + H+ + NADPH  (cytosol)
   Genes: WP_092477461.1

2. L-serine dehydrogenase, EC 1.1.1.276
   NADP+ + L-Serine ⇌ 2-Aminomalonate semialdehyde + H+ + NADPH  (cytosol)
   Genes: WP_092477461.1 or WP_092478886.1

3. Glycerate kinase, EC 2.7.1.31
   ATP + (R)-Glycerate → D-Glycerate 2-phosphate + ADP + H+  (cytosol)
   Genes: WP_092477762.1

4. Phosphoglycerate dehydrogenase, EC 1.1.1.95
   3-Phospho-D-glycerate + NAD+ → 3-Phosphohydroxypyruvate + H+ + NADH  (cytosol)
   Genes: WP_092476259.1 or WP_092477931.1

5. Phosphoserine transaminase, EC 2.6.1.52
   3-Phosphohydroxypyruvate + L-Glutamate → 2-Oxoglutarate + O-Phospho-L-serine  (cytosol)
   Genes: WP_092477932.1

6. Phosphoserine phosphatase (L-serine), EC 3.1.3.3
   H2O + O-Phospho-L-serine → Phosphate + L-Serine  (cytosol)
   Genes: WP_092477281.1

7. Glycine hydroxymethyltransferase, reversible, EC 2.1.2.1
   L-Serine + 5,6,7,8-Tetrahydrofolate ⇌ Glycine + H2O + 5,10-Methylenetetrahydrofolate  (cytosol)
   Genes: WP_092477836.1

8. Glycine C-acetyltransferase, EC 2.3.1.37
   Acetyl-CoA + Glycine ⇌ L-2-Amino-3-oxobutanoate + CoA  (cytosol)

9. L-serine deaminase, EC 4.3.1.19
   L-Serine → Ammonium + Pyruvate  (cytosol)
   Genes: WP_092477151.1